One subsystem of 133 (SBRG/bigg_models), a genome-scale metabolic model of an organism or community that the file does not name: 26 reactions and 13 genes.

- Sodium [periplasm] + L-Leucine [periplasm] ⇌ Sodium [cytosol] + L-Leucine [cytosol]. L-leucine transport in via sodium symport, encoded by ECH74115_0478.
- H+ [periplasm] + octadecenoate (n-C18:1) [periplasm] → H+ [cytosol] + octadecenoate (n-C18:1) [cytosol]. Octadecenoate transport via proton symport, encoded by ECH74115_3490.
- H+ [periplasm] + Glycine betaine [periplasm] ⇌ H+ [cytosol] + Glycine betaine [cytosol]. GLYBt6pp, encoded by ECH74115_5624.
- Hexadecanoate (n-C16:0) [periplasm] + H+ [periplasm] → H+ [cytosol] + Hexadecanoate (n-C16:0) [cytosol]. Hexadecanoate transport via proton symport, encoded by ECH74115_3487.
- 1-deoxy-D-xylulose [extracellular] ⇌ 1-deoxy-D-xylulose [periplasm]. 1-deoxy-d-xyluose transport, encoded by ECH74115_0286 or ECH74115_3353.
- Chitobiose [periplasm] + Phosphoenolpyruvate [cytosol] → chitobiose-6-phosphate [cytosol] + Pyruvate [cytosol]. Chitobiose transport via PTS, encoded by ECH74115_2454 and ECH74115_2456 and ECH74115_2455 and ECH74115_3646 and ECH74115_3647. Closed in the default model.
- N-Ribosylnicotinamide [periplasm] → N-Ribosylnicotinamide [cytosol]. Nicotinamide riboside transport, encoded by ECH74115_0854.
- octadecanoate (n-C18:0) [periplasm] + H+ [periplasm] → H+ [cytosol] + octadecanoate (n-C18:0) [cytosol]. Octadecanoate transport via proton symport, encoded by ECH74115_3490.
- L-gulonate [extracellular] ⇌ L-gulonate [periplasm]. L-gulonate transport, encoded by ECH74115_0286 or ECH74115_3353.
- tetradecanoate (n-C14:0) [periplasm] + H+ [periplasm] → H+ [cytosol] + tetradecanoate (n-C14:0) [cytosol]. Tetradecanoate transport via proton symport, encoded by ECH74115_3492.
- H+ [periplasm] + Dodecanoate (n-C12:0) [periplasm] → H+ [cytosol] + Dodecanoate (n-C12:0) [cytosol]. Dodecanoate transport via proton symport, encoded by ECH74115_3492.
- myo-Inositol [periplasm] + H+ [periplasm] → myo-Inositol [cytosol] + H+ [cytosol]. Myo-inositol transport, no gene assigned.
- H+ [extracellular] + myo-Inositol [extracellular] ⇌ myo-Inositol [cytosol] + H+ [cytosol]. INSTt2r, no gene assigned.
- tricarballylate [extracellular] → tricarballylate [periplasm]. Tricarballylate transport into periplasm, no gene assigned.
- 4-Hydroxy-L-threonine [extracellular] ⇌ 4-Hydroxy-L-threonine [periplasm]. 4-hydroxy-L-threonine transport, encoded by ECH74115_0286 or ECH74115_3353.
- Butyrate (n-C4:0) [periplasm] + H+ [periplasm] ⇌ Butyrate (n-C4:0) [cytosol] + H+ [cytosol]. Butyrate transport via proton symport, reversible (periplasm), no gene assigned.
- 2(alpha-D-Mannosyl)-D-glycerate [periplasm] + Phosphoenolpyruvate [cytosol] → 2(alpha-D-Mannosyl-6-phosphate)-D-glycerate [cytosol] + Pyruvate [cytosol]. 2-O-alpha-mannosyl-D-glycerate transport via PEP:Pyr PTS (periplasm), no gene assigned.
- L-Idonate [periplasm] + H+ [periplasm] ⇌ L-Idonate [cytosol] + H+ [cytosol]. L-idonate transport via proton symport, reversible (periplasm) (EC 3.6.3), no gene assigned.
- 5-Dehydro-D-gluconate [periplasm] + H+ [periplasm] ⇌ H+ [cytosol] + 5-Dehydro-D-gluconate [cytosol]. 5-Dehydro-D-gluconate transport via proton symport, reversible (periplasm), no gene assigned.
- H+ [periplasm] + L-Xylulose [periplasm] → L-Xylulose [cytosol] + H+ [cytosol]. L-xylulose transport in via proton symport (periplasm), no gene assigned.
- ATP [cytosol] + D-Allose [periplasm] + H2O [cytosol] → ADP [cytosol] + D-Allose [cytosol] + Phosphate [cytosol] + H+ [cytosol]. D-allose transport via ABC system (periplasm), no gene assigned.
- H+ [periplasm] + Xanthosine [periplasm] ⇌ H+ [cytosol] + Xanthosine [cytosol]. Xanthosine transport via proton symport (periplasm), no gene assigned.
- H+ [periplasm] + Uridine [periplasm] ⇌ H+ [cytosol] + Uridine [cytosol]. URIt2rpp, no gene assigned.
- S-Methyl-L-methionine [periplasm] + H+ [periplasm] → S-Methyl-L-methionine [cytosol] + H+ [cytosol]. S-methylmethionine permease (periplasm), no gene assigned.
- H+ [periplasm] + Acetoacetate [periplasm] ⇌ H+ [cytosol] + Acetoacetate [cytosol]. Acetoacetate transport via proton symport  (periplasm), no gene assigned.
- Cytidine [periplasm] + H+ [periplasm] ⇌ H+ [cytosol] + Cytidine [cytosol]. CYTDt2rpp, no gene assigned.

Subsystem: Transport